Model Exported from COBRA Toolbox (emilpaulitz/PCM): Biotin metabolism
Organism: an organism or community that the file does not name
4 reactions.

reaction | equation | compartment | EC | gene rule | PMID
pimeloyl-CoA:L-alanine C-carboxyhexanoyltransferase (decarboxylating) | L-Alanine + Pimeloyl-CoA → 4 H+, proton + 8-Amino-7-oxononanoate + CO2, carbon dioxide + CoA | chloroplast | - | - | -
S-adenosyl-L-methionine:8-amino-7-oxononanoate aminotransferase | 8-Amino-7-oxononanoate + S-Adenosylmethionine → 7,8-Diaminononanoate + S-Adenosyl-4-methylthio-2-oxobutanoate | chloroplast | - | - | -
7,8-diaminononanoate:carbon-dioxide cyclo-ligase | Adenosine 5-triphosphate + 7,8-Diaminononanoate + CO2, carbon dioxide → Adenosine 5-diphosphate + Orthophosphate + 2 H+, proton + Dethiobiotin | chloroplast | - | - | -
S-adenosyl-L-methionine:8-amino-7-oxononanoate aminotransferase (reversible) | 7,8-Diaminononanoate + S-Adenosyl-4-methylthio-2-oxobutanoate → 8-Amino-7-oxononanoate + S-Adenosylmethionine | chloroplast | - | - | -